One carbon pool by folate in Escherichia coli (strain K12 / DH10B)
Subsystem of Path2Models BMID000000141304, a genome-scale metabolic model of Escherichia coli (strain K12 / DH10B). It holds 23 reactions and 14 genes.
The model assigns no subsystems; reactions are grouped by the KEGG pathway of their KEGG reaction, so a group may be only a fragment of its pathway. Arrows are two-way because the pipeline did not curate directions.

1. 5,10-Methylenetetrahydrofolate:dUMP C-methyltransferase, EC 2.1.1.45
   (6R)-5,10-methylenetetrahydrofolate + dUMP <-> dTMP + dihydrofolate(2-)  (intracellular)
   Genes: ECDH10B_2997

2. 5,6,7,8-tetrahydrofolate:NAD+ oxidoreductase, EC 1.5.1.3
   H(+) + NADH(2-) + dihydrofolate(2-) <-> (6S)-5,6,7,8-tetrahydrofolate + NAD(+)  (intracellular)
   Genes: ECDH10B_0049 or ECDH10B_1739

3. dihydrofolate:NAD+ oxidoreductase, EC 1.5.1.3
   H(+) + NADH(2-) + folate <-> dihydrofolate(2-) + NAD(+)  (intracellular)
   Genes: ECDH10B_0049

4. 5,6,7,8-tetrahydrofolate:NADP+ oxidoreductase, EC 1.5.1.3
   H(+) + dihydrofolate(2-) + NADPH <-> NADP(+) + (6S)-5,6,7,8-tetrahydrofolate  (intracellular)
   Genes: ECDH10B_0049 or ECDH10B_1739

5. dihydrofolate:NADP+ oxidoreductase, EC 1.5.1.3
   H(+) + NADPH + folate <-> dihydrofolate(2-) + NADP(+)  (intracellular)
   Genes: ECDH10B_0049

6. 5-methyltetrahydrofolate:NADP+ oxidoreductase, EC 1.5.1.20, 1.7.99.5
   H(+) + (6R)-5,10-methylenetetrahydrofolate + NADPH <-> 5-methyltetrahydrofolate(2-) + NADP(+)  (intracellular)
   Genes: ECDH10B_4130

7. 5-Methyltetrahydrofolate:L-homocysteine S-methyltransferase, EC 2.1.1.13, 2.1.1.14
   L-methionine zwitterion + (6S)-5,6,7,8-tetrahydrofolate <-> homocysteine zwitterion + 5-methyltetrahydrofolate(2-)  (intracellular)
   Genes: ECDH10B_4208 or ECDH10B_0247 or ECDH10B_4020

8. 5-methyltetrahydrofolate:NAD+ oxidoreductase, EC 1.5.1.20
   H(+) + NADH(2-) + (6R)-5,10-methylenetetrahydrofolate <-> 5-methyltetrahydrofolate(2-) + NAD(+)  (intracellular)
   Genes: ECDH10B_4130

9. 5-methyltetrahydrofolate:ferredoxin oxidoreductase, EC 1.5.7.1
   2 H(+) + 2 reduced ferredoxin + (6R)-5,10-methylenetetrahydrofolate <-> 2 oxidized ferredoxin + 5-methyltetrahydrofolate(2-)  (intracellular)
   Genes: ECDH10B_4130

10. 5,6,7,8-tetrahydrofolate:NAD+ oxidoreductase, EC 1.5.1.3
   2 H(+) + 2 NADH(2-) + folate <-> (6S)-5,6,7,8-tetrahydrofolate + 2 NAD(+)  (intracellular)
   Genes: ECDH10B_0049

11. 5,10-methylenetetrahydrofolate:NAD+ oxidoreductase, EC 1.5.1.15, 1.5.1.5
   (6R)-5,10-methylenetetrahydrofolate + NAD(+) <-> NADH(2-) + (6R)-5,10-methenyltetrahydrofolate  (intracellular)
   Genes: ECDH10B_0485

12. R04326, EC 2.1.2.2
   H2O + N(1)-(5-phospho-D-ribosyl)glycinamide(1-) + (6R)-5,10-methenyltetrahydrofolate <-> 2 H(+) + N(2)-formyl-N(1)-(5-phospho-D-ribosyl)glycinamide(2-) + (6S)-5,6,7,8-tetrahydrofolate  (intracellular)
   Genes: ECDH10B_1990 or ECDH10B_2666

13. 10-Formyltetrahydrofolate:5'-phosphoribosylglycinamide formyltransferase, EC 2.1.2.2
   H(+) + N(2)-formyl-N(1)-(5-phospho-D-ribosyl)glycinamide(2-) + (6S)-5,6,7,8-tetrahydrofolate <-> 10-formyltetrahydrofolate(2-) + N(1)-(5-phospho-D-ribosyl)glycinamide(1-)  (intracellular)
   Genes: ECDH10B_1990 or ECDH10B_2666 or ECDH10B_4195

14. 10-Formyltetrahydrofolate:5'-phosphoribosyl-5-amino-4-imidazolecarboxamide formyltransferase, EC 2.1.2.3
   10-formyltetrahydrofolate(2-) + 5-amino-1-(5-phospho-D-ribosyl)imidazole-4-carboxamide(2-) <-> 5-formamido-1-(5-phospho-D-ribosyl)imidazole-4-carboxamide(2-) + (6S)-5,6,7,8-tetrahydrofolate  (intracellular)
   Genes: ECDH10B_4195 or ECDH10B_1990 or ECDH10B_2666

15. 5,10-Methylenetetrahydrofolate:glycine hydroxymethyltransferase, EC 2.1.2.1
   (6R)-5,10-methylenetetrahydrofolate + H2O + glycine <-> L-serine + (6S)-5,6,7,8-tetrahydrofolate  (intracellular)
   Genes: ECDH10B_2718

16. 10-Formyltetrahydrofolate amidohydrolase, EC 3.5.1.10
   H2O + 10-formyltetrahydrofolate(2-) <-> H(+) + formate + (6S)-5,6,7,8-tetrahydrofolate  (intracellular)
   Genes: ECDH10B_1292

17. Formate:tetrahydrofolate ligase (ADP-forming), EC 3.5.4.9, 6.3.4.3
   ATP + formate + (6S)-5,6,7,8-tetrahydrofolate <-> 10-formyltetrahydrofolate(2-) + ADP + phosphate  (intracellular)
   Genes: ECDH10B_1990 or ECDH10B_2666 or ECDH10B_4195

18. 5,10-Methenyltetrahydrofolate 5-hydrolase (decyclizing), EC 3.5.4.9, 6.3.4.3
   H2O + (6R)-5,10-methenyltetrahydrofolate <-> H(+) + 10-formyltetrahydrofolate(2-)  (intracellular)
   Genes: ECDH10B_0485

19. 10-Formyltetrahydrofolate:L-methionyl-tRNA N-formyltransferase, EC 2.1.2.9
   (6S)-5,6,7,8-tetrahydrofolate + N-formylmethionyl-tRNA(fMet) <-> 10-formyltetrahydrofolate(2-) + Met-tRNA(Met)  (intracellular)
   Genes: ECDH10B_3462

20. 5,6,7,8-tetrahydrofolate:NADP+ oxidoreductase, EC 1.5.1.3
   2 H(+) + 2 NADPH + folate <-> 2 NADP(+) + (6S)-5,6,7,8-tetrahydrofolate  (intracellular)
   Genes: ECDH10B_0049

21. 5,10-methylenetetrahydrofolate:NADP+ oxidoreductase, EC 1.5.1.5
   (6R)-5,10-methylenetetrahydrofolate + NADP(+) <-> (6R)-5,10-methenyltetrahydrofolate + NADPH  (intracellular)
   Genes: ECDH10B_0485

22. 5,10-Methylenetetrahydrofolate:D-alanine 2-hydroxymethyltransferase, EC 2.1.2.7
   D-alanine zwitterion + (6R)-5,10-methylenetetrahydrofolate + H2O <-> 2-methylserine zwitterion + (6S)-5,6,7,8-tetrahydrofolate  (intracellular)
   Genes: ECDH10B_2718

23. S-aminomethyldihydrolipoylprotein:(6S)-tetrahydrofolate aminomethyltransferase (ammonia-forming), EC 2.1.2.10
   NH4(+) + dihydrolipoylprotein + (6R)-5,10-methylenetetrahydrofolate <-> (6S)-5,6,7,8-tetrahydrofolate + S(8)-aminomethyldihydrolipoylprotein  (intracellular)
   Genes: ECDH10B_2718